1338.85 (emmamglass/PATHGENN): Pentose and glucuronate interconversions
Organism: Streptococcus intermedius
6 reactions and 6 genes.
The model file names no subsystems; reactions are grouped by the subsystem or pathway that their identifiers have in BiGG, VMH, KEGG or MetaCyc, so a group may be only a fragment of its pathway.
Gene identifiers with a prefix, such as sib:SIR_1692, appear to be sequence matches in KEGG and can belong to other species.

- UTP + Glucose-1-phosphate <=> UDP-glucose + PPi in the cytosol. GALU (EC 2.7.7.9), encoded by sib:SIR_1692.
- 3-keto-L-gulonate-6-phosphate + H+ => L-Xylulose 5-phosphate + CO2 in the cytosol. 3-dehydro-L-gulonate-6-phosphate carboxy-lyase (EC 4.1.1.85), encoded by sie:SCIM_1483.
- L-ribulose-5-phosphate <=> L-Xylulose 5-phosphate in the cytosol. Ribulose Phosphate 3 Epimerase (EC 5.-.-.-, 5.1.3.1, 5.1.3.22), encoded by sie:SCIM_1482.
- L-ribulose-5-phosphate <=> D-Xylulose5-phosphate in the cytosol. L-ribulose-5-phosphate 4-epimerase (EC 5.1.3.4), encoded by sib:SIR_1653.
- beta-D-Xylose + NADP <=> D-Xylonolactone + NADPH + H+ in the cytosol. D-xylose:NADP+ 1-oxidoreductase (EC 1.1.1.179), encoded by pkb:B4V02_20495.
- NAD + 2-keto-3-deoxygluconate <=> 2,5-Diketo-3-deoxy-D-gluconate + NADH + H+ in the cytosol. 2-Dehydro-3-deoxy-D-gluconate:NAD+ 5-oxidoreductase (EC 1.1.1.125, 1.1.1.127), encoded by saga:M5M_08075.